# Cardiolipin Biosynthesis CL(i-14:0/a-13:0/a-25:0/i-22:0) (SMP0060936, PW061886)

Organism: Homo sapiens
Category: Disease

## Reactions
1. NADH + Dihydroxyacetone phosphate + Hydrogen Ion => NAD + Glycerol 3-phosphate; catalyst: Glycerol-3-phosphate dehydrogenase [NAD(+)], cytoplasmic (GPD1)
2. Isotetradecanoyl-CoA + Glycerol 3-phosphate => Coenzyme A + LPA(i-14:0/0:0); catalyst: Glycerol-3-phosphate acyltransferase 1, mitochondrial (GPAM)
3. LPA(i-14:0/0:0) + Anteisotridecanoyl-CoA => Coenzyme A + PA(i-14:0/a-13:0); catalyst: 1-acyl-sn-glycerol-3-phosphate acyltransferase epsilon (AGPAT5)
4. Cytidine triphosphate + PA(i-14:0/a-13:0) => CDP-DG(i-14:0/a-13:0) + Pyrophosphate; catalyst: Phosphatidate cytidylyltransferase 2 (CDS2); EC 2.7.7.41
5. CDP-DG(i-14:0/a-13:0) + Glycerol 3-phosphate => Cytidine monophosphate + PGP(i-14:0/a-13:0); catalyst: CDP-diacylglycerol--glycerol-3-phosphate 3-phosphatidyltransferase, mitochondrial (PGS1); EC 2.7.8.5
6. Water + PGP(i-14:0/a-13:0) => PG(i-14:0/a-13:0) + Phosphate; catalyst: Phosphatidylglycerophosphatase and protein-tyrosine phosphatase 1 (PTPMT1)
7. PG(i-14:0/a-13:0) + CDP-DG(a-25:0/i-22:0) => Cytidine monophosphate + CL(i-14:0/a-13:0/a-25:0/i-22:0); catalyst: Cardiolipin synthase (CRLS1)

## Linked pathways
Glycolysis via Dihydroxyacetone phosphate

## Proteins
Phosphatidate cytidylyltransferase 2 (CDS2, O95674); Cardiolipin synthase (CRLS1, Q9UJA2); CDP-diacylglycerol--glycerol-3-phosphate 3-phosphatidyltransferase, mitochondrial (PGS1, Q32NB8); Glycerol-3-phosphate acyltransferase 1, mitochondrial (GPAM, Q9HCL2); Glycerol-3-phosphate dehydrogenase [NAD(+)], cytoplasmic (GPD1, P21695); Phosphatidylglycerophosphatase and protein-tyrosine phosphatase 1 (PTPMT1, Q8WUK0); 1-acyl-sn-glycerol-3-phosphate acyltransferase epsilon (AGPAT5, Q9NUQ2)

## Metabolites
Anteisotridecanoyl-CoA; CDP-DG(a-25:0/i-22:0); CDP-DG(i-14:0/a-13:0); CL(i-14:0/a-13:0/a-25:0/i-22:0); Coenzyme A; Cytidine monophosphate; Cytidine triphosphate; Dihydroxyacetone phosphate; Glycerol 3-phosphate; Hydrogen Ion; Isotetradecanoyl-CoA; LPA(i-14:0/0:0); NAD; NADH; PA(i-14:0/a-13:0); PG(i-14:0/a-13:0); PGP(i-14:0/a-13:0); Phosphate; Pyrophosphate; Water

## Summary
Cardiolipin (CL) is an important component of the inner mitochondrial membrane where it constitutes about 20% of the total lipid composition. It is essential for the optimal function of numerous enzymes that are involved in mitochondrial energy metabolism. (Wikipedia) Cardiolipin biosynthesis occurs mainly in the mitochondria, but there also exists an alternative synthesis route for CDP-diacylglycerol that takes place in the endoplasmic reticulum. This second route may supplement this pathway. All membrane-localized enzymes are coloured dark green in the image. First, dihydroxyacetone phosphate (or glycerone phosphate) from glycolysis is used by the cytosolic enzyme glycerol-3-phosphate dehydrogenase [NAD(+)] to synthesize sn-glycerol 3-phosphate. Second, the mitochondrial outer membrane enzyme glycerol-3-phosphate acyltransferase esterifies an acyl-group to the sn-1 position of sn-glycerol 3-phosphate to form 1-acyl-sn-glycerol 3-phosphate (lysophosphatidic acid or LPA). Third, the enzyme 1-acyl-sn-glycerol-3-phosphate acyltransferase converts LPA into phosphatidic acid (PA or 1,2-diacyl-sn-glycerol 3-phosphate) by esterifying an acyl-group to the sn-2 position of the glycerol backbone. PA is then transferred to the inner mitochondrial membrane to continue cardiolipin synthesis. Fourth, magnesium-dependent phosphatidate cytidylyltransferase catalyzes the conversion of PA into CDP-diacylglycerol. Fifth, CDP-diacylglycerol--glycerol-3-phosphate 3-phosphatidyltransferase synthesizes phosphatidylglycerophosphate (PGP). Sixth, phosphatidylglycerophosphatase and protein-tyrosine phosphatase dephosphorylates PGP to form phosphatidylglycerol (PG). Last, cardiolipin synthase catalyzes the synthesis of cardiolipin by transferring a phosphatidyl group from a second CDP-diacylglycerol to PG. It requires a divalent metal cation cofactor. Newly synthesized cardiolipins undergo remodeling, a process carried out by the enzyme tafazzin. A mutated tafazzin gene disrupts this post-synthetic remodeling and causes Barth syndrome (BTHS), an X-linked human disease (PMID: 16973164). BTHS patients seem to lack acyl specificity and consequently, many potential cardiolipin species can exist (PMID: 16226238).

## References
PMID 16678169, PMID 21173190, PMID 22409430, PMID 18238778, PMID 16460752, PMID 24549054, PMID 7772607, PMID 14702039, PMID 17974005